halo_metacycmodel_80 (Halo-GEM): superpathway of fermentation (Chlamydomonas reinhardtii)
Organism: an organism that the file does not name
6 reactions and 8 genes.

reaction | equation | compartment | EC | gene rule | PMID
D-lactate dehydrogenase | NADH + H+ + pyruvate -> (R)-lactate + NAD+ | system | 1.1.1.28 | g1776 | -
alcohol dehydrogenase;ethanol dehydrogenase;NAD-dependent alcohol dehydrogenase;ethanol:NAD+ oxidoreductase | ethanol + NAD+ <-> acetaldehyde + NADH + H+ | system | 1.1.1.1 | g1067 | -
acetaldehyde dehydrogenase (acylating);acetaldehyde dehydrogenase (acetylating);acylating aldehyde dehydrogenase | acetaldehyde + coenzyme A + NAD+ <-> acetyl-CoA + NADH + H+ | system | 1.2.1.10 | g2371 | -
phosphate acetyltransferase;phosphotransacetylase | acetyl-CoA + phosphate <-> acetyl phosphate + coenzyme A | system | 2.3.1.8 | g2904 | -
acetate kinase | acetate + ATP <-> acetyl phosphate + ADP | system | 2.7.2.1 | g0103 or g2905 | -
Fe hydrogenase;Ech hydrogenase | H2 + 2 Oxidized-ferredoxins <-> 2 H+ + 2 Reduced-ferredoxins | system | 1.12.7.2 | g0875 or g0876 | -